XR_RA (itsamit/BovineGut): Pantothenate and CoA biosynthesis
Organism: an organism or community that the file does not name
25 reactions and 20 genes.
The model file names no subsystems; reactions are grouped by the subsystem or pathway that their identifiers have in BiGG, VMH, KEGG or MetaCyc, so a group may be only a fragment of its pathway.

reaction | equation | compartment | EC | gene rule | PMID
ATP:pantothenate 4'-phosphotransferase | PAN + ATP <=> ADP + H+ + 4-phosphopantothenate | c0ra | 2.7.1.33 | fig|6666666.1104744.peg.1434 | -
4 Phosphopantothenate L cysteine ligase | CTP + 4-phosphopantothenate + L-Cysteine => (R)-4'-Phosphopantothenoyl-L-cysteine + PPi + CMP + 2 H+ | c0ra | 6.3.2.5 | fig|6666666.1104744.peg.1099 | -
N-[(R)-4'-Phosphopantothenoyl]-L-cysteine carboxy-lyase | H+ + (R)-4'-Phosphopantothenoyl-L-cysteine => CO2 + Phosphopantetheine | c0ra | 4.1.1.36 | (fig|6666666.1104744.peg.1099) and (fig|6666666.1104744.peg.1099) | -
ATP:pantetheine-4'-phosphate adenylyltransferase | Phosphopantetheine + ATP <=> PPi + Dephospho-CoA | c0ra | 2.7.7.3 | fig|6666666.1104744.peg.4014 | -
ATP:dephospho-CoA 3'-phosphotransferase | Dephospho-CoA + ATP => ADP + CoA + H+ | c0ra | 2.7.1.24 | fig|6666666.1104744.peg.4286 | -
[Acyl-carrier-protein] 4'-pantetheine-phosphohydrolase | H2O + ACP <=> 2 H+ + Phosphopantetheine + apo-ACP | c0ra | 3.1.4.14 | - | -
CoA:apo-[acyl-carrier-protein] pantetheinephosphotransferase | apo-ACP + CoA <=> Adenosine 3-5-bisphosphate + ACP | c0ra | 2.7.8.-, 2.7.8.7 | fig|6666666.1104744.peg.337 | -
4 Phosphopantothenate L cysteine ligase | ATP + L-Cysteine + 4-phosphopantothenate => PPi + AMP + 2 H+ + (R)-4'-Phosphopantothenoyl-L-cysteine | c0ra | 6.3.2.5, 6.3.2.51 | fig|6666666.1104744.peg.1099 | -
2,3-Dihydroxy-3-methylbutanoate:NADP+ oxidoreductase (isomerizing) | H+ + ALCTT + NADPH => 2,3-Dihydroxy-isovalerate + NADP | c0ra | 1.1.1.86 | unknown gene | -
2,3-Dihydroxy-3-methylbutanoate hydro-lyase | 2,3-Dihydroxy-isovalerate => 3-Methyl-2-oxobutanoate + H2O | c0ra | 4.2.1.9 | fig|6666666.1104744.peg.3111 | -
5 10 Methylenetetrahydrofolate 3 methyl 2 oxobutanoate hydroxymethyltransferase | H2O + 3-Methyl-2-oxobutanoate + 5-10-Methylenetetrahydrofolate <=> 2-Dehydropantoate + Tetrahydrofolate | c0ra | 2.1.2.11 | fig|6666666.1104744.peg.2735 or fig|6666666.1104744.peg.291 | -
(R)-Pantoate:NADP+ 2-oxidoreductase | NADPH + H+ + 2-Dehydropantoate <=> NADP + Pantoate | c0ra | 1.1.1.169 | - | -
ATP:pantothenate 4'-phosphotransferase | PAN + ATP <=> ADP + H+ + 4-phosphopantothenate | c0pr | 2.7.1.33 | fig|6666666.670881.peg.2570 or fig|6666666.670881.peg.312 | -
4 Phosphopantothenate L cysteine ligase | CTP + L-Cysteine + 4-phosphopantothenate => (R)-4'-Phosphopantothenoyl-L-cysteine + PPi + CMP + 2 H+ | c0pr | 6.3.2.5 | fig|6666666.670881.peg.2569 | -
N-[(R)-4'-Phosphopantothenoyl]-L-cysteine carboxy-lyase | H+ + (R)-4'-Phosphopantothenoyl-L-cysteine => CO2 + Phosphopantetheine | c0pr | 4.1.1.36 | fig|6666666.670881.peg.2569 and fig|6666666.670881.peg.2569 | -
ATP:pantetheine-4'-phosphate adenylyltransferase | Phosphopantetheine + ATP <=> PPi + Dephospho-CoA | c0pr | 2.7.7.3 | fig|6666666.670881.peg.2586 or fig|6666666.670881.peg.441 | -
ATP:dephospho-CoA 3'-phosphotransferase | Dephospho-CoA + ATP => ADP + CoA + H+ | c0pr | 2.7.1.24 | fig|6666666.670881.peg.241 | -
[Acyl-carrier-protein] 4'-pantetheine-phosphohydrolase | H2O + ACP <=> 2 H+ + Phosphopantetheine + apo-ACP | c0pr | 3.1.4.14 | - | -
CoA:apo-[acyl-carrier-protein] pantetheinephosphotransferase | apo-ACP + CoA <=> Adenosine 3-5-bisphosphate + ACP | c0pr | 2.7.8.-, 2.7.8.7 | fig|6666666.670881.peg.1590 | -
4 Phosphopantothenate L cysteine ligase | ATP + L-Cysteine + 4-phosphopantothenate => PPi + AMP + 2 H+ + (R)-4'-Phosphopantothenoyl-L-cysteine | c0pr | 6.3.2.5, 6.3.2.51 | fig|6666666.670881.peg.2569 | -
Pantoate NADP plus 2 oxidoreductase | Pantoate + NADP <=> 2-Dehydropantoate + NADPH + H+ | c0pr | 1.1.1.169 | fig|6666666.670881.peg.1209 or fig|6666666.670881.peg.1209 | -
5 10 Methylenetetrahydrofolate 3 methyl 2 oxobutanoate hydroxymethyltransferase | H2O + 3-Methyl-2-oxobutanoate + 5-10-Methylenetetrahydrofolate <=> Tetrahydrofolate + 2-Dehydropantoate | c0pr | 2.1.2.11 | fig|6666666.670881.peg.2566 or fig|6666666.670881.peg.2027 or fig|6666666.670881.peg.1799 | -
pyruvate:pyruvate acetaldehydetransferase (decarboxylating) | 2 Pyruvate + H+ => CO2 + ALCTT | c0pr | 2.2.1.6 | - | -
2,3-Dihydroxy-3-methylbutanoate:NADP+ oxidoreductase (isomerizing) | H+ + NADPH + ALCTT => NADP + 2,3-Dihydroxy-isovalerate | c0pr | 1.1.1.86 | unknown gene | -
2,3-Dihydroxy-3-methylbutanoate hydro-lyase | 2,3-Dihydroxy-isovalerate => 3-Methyl-2-oxobutanoate + H2O | c0pr | 4.2.1.9 | fig|6666666.670881.peg.1139 | -

Genes: fig|6666666.1104744.peg.1099, fig|6666666.1104744.peg.3111, fig|6666666.1104744.peg.4286, fig|6666666.1104744.peg.4014, fig|6666666.1104744.peg.337, fig|6666666.1104744.peg.1434, fig|6666666.1104744.peg.2735, fig|6666666.1104744.peg.291, fig|6666666.670881.peg.2569, fig|6666666.670881.peg.1139, fig|6666666.670881.peg.241, fig|6666666.670881.peg.2586, fig|6666666.670881.peg.441, fig|6666666.670881.peg.1590, fig|6666666.670881.peg.2570, fig|6666666.670881.peg.312, fig|6666666.670881.peg.1209, fig|6666666.670881.peg.2566, fig|6666666.670881.peg.2027, fig|6666666.670881.peg.1799